One subsystem of 2702.484 (emmamglass/bacterialvaginosis_interactions), a genome-scale metabolic model of Gardnerella vaginalis: 4 reactions and 3 genes.
The model file names no subsystems; reactions are grouped by the subsystem or pathway that their identifiers have in BiGG, VMH, KEGG or MetaCyc, so a group may be only a fragment of its pathway.
Gene identifiers with a prefix, such as lbw:C3V36_08805, appear to be sequence matches in KEGG and can belong to other species.

reaction | equation | compartment | EC | gene rule | PMID
5-amino-6-(5-phosphoribitylamino)uracil phosphatase | 5-Amino-6--5-phosphoribitylaminouracil + H2O → 4--1-D-Ribitylamino-5-aminouracil + Phosphate | cytosol | 3.1.3.-, 3.1.3.104 | lbw:C3V36_08805 | -
ATP:riboflavin 5'-phosphotransferase | Riboflavin + ATP ⇌ FMN + ADP | cytosol | 2.7.1.26 | sbr:SY1_23010 or gva:HMPREF0424_0288 | -
ATP:FMN adenylyltransferase | ATP + FMN → FAD + PPi | cytosol | 2.7.7.2 | sbr:SY1_23010 or gva:HMPREF0424_0288 | -
FAD nucleotidohydrolase | FAD + H2O → FMN + AMP + 2 H+ | cytosol | 3.6.1.18, 3.6.1.9 | - | -

Genes: lbw:C3V36_08805, sbr:SY1_23010, gva:HMPREF0424_0288

Subsystem: Riboflavin metabolism